D-Glutamine and D-glutamate metabolism in Gardnerella vaginalis
Subsystem of 2702.516 (emmamglass/bacterialvaginosis_interactions), a genome-scale metabolic model of Gardnerella vaginalis. It holds 3 reactions and 3 genes.
The model file names no subsystems; reactions are grouped by the subsystem or pathway that their identifiers have in BiGG, VMH, KEGG or MetaCyc, so a group may be only a fragment of its pathway.
Gene identifiers with a prefix, such as gva:HMPREF0424_1100, appear to be sequence matches in KEGG and can belong to other species.

1. UDP-N-acetylmuramate:L-alanine ligase (ADP-forming), EC 6.3.2.8
   ATP + L-Alanine + UDP-MurNAc -> UDP-N-acetylmuramoyl-L-alanine + ADP + Phosphate + H+  (cytosol)
   Genes: gva:HMPREF0424_1100

2. UDP-N-acetylmuramoyl-L-alanine:D-glutamate ligase(ADP-forming), EC 6.3.2.9
   D-Glutamate + UDP-N-acetylmuramoyl-L-alanine + ATP -> UDP-N-acetylmuramoyl-L-alanyl-D-glutamate + ADP + Phosphate + H+  (cytosol)
   Genes: gva:HMPREF0424_1103

3. Glutamate Racemase, EC 5.1.1.3
   L-Glutamate <-> D-Glutamate  (cytosol)
   Genes: gva:HMPREF0424_0440

Genes: gva:HMPREF0424_1100, gva:HMPREF0424_1103, gva:HMPREF0424_0440